Pathway: Metabolic pathways - Tenacibaculum maritimum (part 6 of 6)
KEGG pathway tmar01100
Organism: Tenacibaculum maritimum (Prokaryotes > Bacteria > Bacteroidota > Tenacibaculum)
The steps and any description are KEGG's general ones. This genome's genes are matched to them by orthology.

[Further reactions]
O-Succinyl-L-homoserine <=> L-Homocysteine. O-Succinyl-L-homoserine + Hydrogen sulfide <=> L-Homocysteine + Succinate (R01288, EC 2.5.1.-). Catalysed by O-succinylhomoserine sulfhydrylase: metZ (MARIT_2602).
Indole-3-acetaldehyde <=> Indole-3-acetate. Indole-3-acetaldehyde + NAD+ + H2O <=> Indole-3-acetate + NADH + H+ (R02678, EC 1.2.1.3). Catalysed by aldehyde dehydrogenase (NAD+): aldH.
L-Formylkynurenine <=> Formylanthranilate. L-Formylkynurenine + H2O <=> Formylanthranilate + L-Alanine (R03936, EC 3.7.1.3). Catalysed by kynureninase: kynU.
Anthranilate <=> L-Kynurenine. L-Kynurenine + H2O <=> Anthranilate + L-Alanine (R00987, EC 3.7.1.3). Catalysed by kynureninase: kynU.
3-Hydroxyanthranilate <=> Cinnavalininate. 2 3-Hydroxyanthranilate + 4 Oxygen <=> Cinnavalininate + 2 Superoxide + 2 Hydrogen peroxide + 2 H+ (R02670, EC 1.11.1.21, 1.11.1.6). Catalysed by catalase: katB (MARIT_2408); catalase-peroxidase: katG.
Nicotinate D-ribonucleotide <=> Nicotinate D-ribonucleoside. Nicotinate D-ribonucleotide + H2O <=> Nicotinate D-ribonucleoside + Orthophosphate (R03346, EC 3.1.3.5). Catalysed by 5'-nucleotidase: MARIT_1875; 5'/3'-nucleotidase: surE; 5'-nucleotidase / UDP-sugar diphosphatase: MARIT_1667.
Nicotinate D-ribonucleoside <=> Nicotinate. Nicotinate D-ribonucleoside + Orthophosphate <=> Nicotinate + alpha-D-Ribose 1-phosphate + H+ (R02295, EC 2.4.2.1). Catalysed by purine-nucleoside phosphorylase: punA; purine-nucleoside phosphorylase: deoD.
NAD+ <=> NADP+. ATP + NAD+ <=> ADP + NADP+ (R00104, EC 2.7.1.23). Catalysed by NAD+ kinase: ppnK (MARIT_2666).
NAD+ <=> Nicotinamide. NAD+ + Histone N6-acetyl-L-lysine + H2O <=> Nicotinamide + Histone-L-lysine + O-Acetyl-ADP-ribose + H+ (R10633, EC 2.3.1.286). Catalysed by NAD-dependent protein deacetylase/lipoamidase: cobB (MARIT_1337).
NAD+ <=> Nicotinamide. NAD+ + Protein N6-acetyl-L-lysine + H2O <=> Nicotinamide + Protein lysine + O-Acetyl-ADP-ribose + H+ (R10634, EC 2.3.1.286). Catalysed by NAD-dependent protein deacetylase/lipoamidase: cobB.
dGDP <=> dGTP. dGTP + Pyruvate <=> dGDP + Phosphoenolpyruvate (R01858, EC 2.7.1.40). Catalysed by pyruvate kinase: pykA.
dGDP <=> dGMP. ATP + dGMP <=> ADP + dGDP (R02090, EC 2.7.4.8). Catalysed by guanylate kinase: gmk.
dCDP <=> dCMP. ATP + dCMP <=> ADP + dCDP (R01665, EC 2.7.4.25). Catalysed by CMP/dCMP kinase: cmk.
4-Methyl-2-oxopentanoate <=> L-Leucine. L-Leucine + H2O + NAD+ <=> 4-Methyl-2-oxopentanoate + Ammonia + NADH + H+ (R01088, EC 1.4.1.9). Catalysed by leucine dehydrogenase: ldh.
L-Alanine <=> Pyruvate. L-Alanine + NAD+ + H2O <=> Pyruvate + Ammonia + NADH + H+ (R00396, EC 1.4.1.1). Catalysed by alanine dehydrogenase: ald (MARIT_1497).
L-Alanine <=> D-Alanine (R00401, EC 5.1.1.1). Catalysed by alanine racemase: alr (MARIT_2981).
Indole <=> L-Tryptophan. L-Serine + Indole <=> L-Tryptophan + H2O (R00674, EC 4.2.1.20). Catalysed by tryptophan synthase alpha chain: trpA; tryptophan synthase beta chain: trpB.
Pyridoxal phosphate <=> Pyridoxamine phosphate. Pyridoxamine phosphate + H2O + Oxygen <=> Pyridoxal phosphate + Ammonia + Hydrogen peroxide (R00277, EC 1.4.3.5). Catalysed by pyridoxamine 5'-phosphate oxidase: pdxH.
Thymidine <=> dTMP. ATP + Thymidine <=> ADP + dTMP (R01567, EC 2.7.1.21). Catalysed by thymidine kinase: tdk (MARIT_2982).
dTTP <=> dTMP. dTTP + H2O <=> dTMP + Diphosphate (R11323, EC 3.6.1.-). Catalysed by nucleoside triphosphate pyrophosphatase: MARIT_1566.
Thymidine <=> dTMP. dTMP + H2O <=> Thymidine + Orthophosphate (R01569, EC 3.1.3.5). Catalysed by 5'-nucleotidase: MARIT_1875; 5'/3'-nucleotidase: surE; 5'-nucleotidase / UDP-sugar diphosphatase: MARIT_1667.
7,8-Diaminononanoate <=> 8-Amino-7-(carboxyamino)nonanoate. 7,8-Diaminononanoate + CO2 <=> 8-Amino-7-(carboxyamino)nonanoate (R12933, EC 6.3.3.3). Catalysed by dethiobiotin synthetase: bioD.
3-Hydroxypimeloyl-CoA <=> 3-Oxopimeloyl-CoA. 3-Hydroxypimeloyl-CoA + NAD+ <=> 3-Oxopimeloyl-CoA + NADH + H+ (R05305, EC 1.1.1.35). Catalysed by 3-hydroxyacyl-CoA dehydrogenase: MARIT_0941.
3-Oxopimeloyl-CoA <=> Glutaryl-CoA. 3-Oxopimeloyl-CoA + CoA <=> Glutaryl-CoA + Acetyl-CoA (R05586, EC 2.3.1.16). Catalysed by acetyl-CoA acyltransferase: MARIT_0940.
Biotin <=> Biotinyl-5'-AMP. ATP + Biotin <=> Diphosphate + Biotinyl-5'-AMP (R01074, EC 6.3.4.15). Catalysed by BirA family transcriptional regulator, biotin operon repressor / biotin---[acetyl-CoA-carboxylase] ligase: MARIT_1074.
Biotinyl-5'-AMP <=> Holo-[carboxylase]. Biotinyl-5'-AMP + Apo-[carboxylase] <=> AMP + Holo-[carboxylase] (R05145, EC 6.3.4.15). Catalysed by BirA family transcriptional regulator, biotin operon repressor / biotin---[acetyl-CoA-carboxylase] ligase: MARIT_1074.
HCO3- <=> CO2. HCO3- + H+ <=> CO2 + H2O (R10092, EC 4.2.1.1). Catalysed by carbonic anhydrase: MARIT_2801; carbonic anhydrase: MARIT_1718.
Tetrahydrobiopterin <=> 4a-Hydroxytetrahydrobiopterin. L-Phenylalanine + Tetrahydrobiopterin + Oxygen <=> L-Tyrosine + 4a-Hydroxytetrahydrobiopterin (R07211, EC 1.14.16.1). Catalysed by phenylalanine-4-hydroxylase: phhA.
Tetrahydrobiopterin <=> 7,8-Dihydrobiopterin. Tetrahydrobiopterin + NADP+ <=> 7,8-Dihydrobiopterin + NADPH + H+ (R11765, EC 1.5.1.3). Catalysed by dihydrofolate reductase: dfrA.
O-Acetyl-L-serine <=> S-Sulfo-L-cysteine. O-Acetyl-L-serine + Thiosulfate <=> S-Sulfo-L-cysteine + Acetate (R03132, EC 2.5.1.144). Catalysed by S-sulfo-L-cysteine synthase (O-acetyl-L-serine-dependent): cysM (MARIT_2615).
N-Acetylneuraminate <=> N-Acetyl-D-mannosamine. N-Acetylneuraminate <=> N-Acetyl-D-mannosamine + Pyruvate (R01811, EC 4.1.3.3). Catalysed by N-acetylneuraminate lyase: nanA (MARIT_2680).
L-2,4-Diaminobutanoate <=> 1,3-Diaminopropane. L-2,4-Diaminobutanoate <=> 1,3-Diaminopropane + CO2 (R07650, EC 4.1.1.86). Catalysed by L-2,4-diaminobutyrate decarboxylase: tbsA (MARIT_0169).
Sphinganine <=> Dihydroceramide. Dihydroceramide + H2O <=> Fatty acid + Sphinganine (R06518, EC 3.5.1.23). Catalysed by neutral ceramidase: MARIT_2033.
Phytosphingosine <=> Phytoceramide. Phytoceramide + H2O <=> Fatty acid + Phytosphingosine (R06528, EC 3.5.1.23). Catalysed by neutral ceramidase: MARIT_2033.
Trimethylamine <=> Trimethylamine N-oxide. Trimethylamine + 2 Ferricytochrome c + H2O <=> Trimethylamine N-oxide + 2 Ferrocytochrome c + 2 H+ (R02560, EC 1.7.2.3). Catalysed by trimethylamine-N-oxide reductase (cytochrome c): MARIT_0411.
Propanoate <=> Propanoyl-CoA. ATP + Propanoate + CoA <=> AMP + Diphosphate + Propanoyl-CoA (R00925, EC 6.2.1.1). Catalysed by acetyl-CoA synthetase: acs.
D-Tagatose 6-phosphate <=> D-Tagatose 1,6-bisphosphate. D-Tagatose 6-phosphate + ATP <=> D-Tagatose 1,6-bisphosphate + ADP (R03236, EC 2.7.1.11). Catalysed by 6-phosphofructokinase 1: pfkA.
D-Tagatose 6-phosphate <=> D-Tagatose 1,6-bisphosphate. CTP + D-Tagatose 6-phosphate <=> CDP + D-Tagatose 1,6-bisphosphate (R03237, EC 2.7.1.11). Catalysed by 6-phosphofructokinase 1: pfkA.
D-Tagatose 6-phosphate <=> D-Tagatose 1,6-bisphosphate. UTP + D-Tagatose 6-phosphate <=> UDP + D-Tagatose 1,6-bisphosphate (R03238, EC 2.7.1.11). Catalysed by 6-phosphofructokinase 1: pfkA.
D-Tagatose 6-phosphate <=> D-Tagatose 1,6-bisphosphate. ITP + D-Tagatose 6-phosphate <=> IDP + D-Tagatose 1,6-bisphosphate (R03239, EC 2.7.1.11). Catalysed by 6-phosphofructokinase 1: pfkA.
4-Aminobutyraldehyde <=> 4-Aminobutanoate. 4-Aminobutyraldehyde + NADP+ + H2O <=> 4-Aminobutanoate + NADPH + H+ (R01986, EC 1.2.1.3). Catalysed by aldehyde dehydrogenase (NAD+): aldH.
4-Aminobutyraldehyde <=> 4-Aminobutanoate. 4-Aminobutyraldehyde + NAD+ + H2O <=> 4-Aminobutanoate + NADH + H+ (R02549, EC 1.2.1.3). Catalysed by aldehyde dehydrogenase (NAD+): aldH.
Putrescine <=> N-Acetylputrescine. Acetyl-CoA + Putrescine <=> CoA + N-Acetylputrescine (R01154, EC 2.3.1.57). Catalysed by diamine N-acetyltransferase: MARIT_1885.
N1-(3-Aminopropyl)agmatine <=> Spermidine. N1-(3-Aminopropyl)agmatine + H2O <=> Spermidine + Urea (R10347, EC 3.5.3.24). Catalysed by N1-aminopropylagmatine ureohydrolase: MARIT_0342.
Creatinine <=> Creatine. Creatinine + H2O <=> Creatine (R01884, EC 3.5.2.10). Catalysed by creatinine amidohydrolase: crnA (MARIT_2684).
L-Glutamate 5-semialdehyde <=> L-Glutamate. L-Glutamate 5-semialdehyde + NAD+ + H2O <=> L-Glutamate + NADH + H+ (R00245, EC 1.2.1.88). Catalysed by 1-pyrroline-5-carboxylate dehydrogenase: pruA.
3'-Phosphoadenylyl sulfate <=> Adenylyl sulfate. 3'-Phosphoadenylyl sulfate + H2O <=> Adenylyl sulfate + Orthophosphate (R00508, EC 3.1.3.7). Catalysed by bifunctional oligoribonuclease and PAP phosphatase NrnA: MARIT_2198.
sn-Glycerol 3-phosphate <=> Glycerone phosphate. sn-Glycerol 3-phosphate + NAD+ <=> Glycerone phosphate + NADH + H+ (R00842, EC 1.1.1.94). Catalysed by glycerol-3-phosphate dehydrogenase (NAD(P)+): MARIT_3175.
sn-Glycerol 3-phosphate <=> Glycerone phosphate. sn-Glycerol 3-phosphate + NADP+ <=> Glycerone phosphate + NADPH + H+ (R00844, EC 1.1.1.94). Catalysed by glycerol-3-phosphate dehydrogenase (NAD(P)+): MARIT_3175.
sn-Glycerol 3-phosphate <=> Glycerol. ATP + Glycerol <=> ADP + sn-Glycerol 3-phosphate (R00847, EC 2.7.1.30). Catalysed by glycerol kinase: glpK (MARIT_3144).
sn-Glycerol 3-phosphate <=> Glycerone phosphate. sn-Glycerol 3-phosphate + FAD <=> Glycerone phosphate + FADH2 (R00848, EC 1.1.5.3). Catalysed by glycerol-3-phosphate dehydrogenase: glpD (MARIT_3170).
1,2-Diacyl-sn-glycerol <=> Phosphatidate. ATP + 1,2-Diacyl-sn-glycerol <=> ADP + Phosphatidate (R02240, EC 2.7.1.107). Catalysed by diacylglycerol kinase (ATP): dgkA (MARIT_1279).
N-Acetyl-D-glucosamine 6-phosphate <=> N-Acetylmuramic acid 6-phosphate. (R)-Lactate + N-Acetyl-D-glucosamine 6-phosphate <=> N-Acetylmuramic acid 6-phosphate + H2O (R08555, EC 4.2.1.126). Catalysed by N-acetylmuramic acid 6-phosphate etherase: murQ (MARIT_2140).
1-Aminocyclopropane-1-carboxylate <=> 2-Oxobutanoate. 1-Aminocyclopropane-1-carboxylate + H2O <=> 2-Oxobutanoate + Ammonia (R00997, EC 3.5.99.7). Catalysed by 1-aminocyclopropane-1-carboxylate deaminase: MARIT_0762.
D-Glucose 6-phosphate <=> D-Fructose 6-phosphate (R00771, EC 5.3.1.9). Catalysed by glucose-6-phosphate isomerase: pgi.
Glutathione <=> Cys-Gly. Glutathione + H2O <=> Cys-Gly + L-Glutamate (R00494, EC 3.4.19.13). Catalysed by gamma-glutamyltranspeptidase / glutathione hydrolase: ggt (MARIT_2130).
Cys-Gly <=> Glycine + L-Cysteine. Cys-Gly + H2O <=> L-Cysteine + Glycine (R00899, EC 3.4.11.2, 3.4.13.-). Catalysed by aminopeptidase N: MARIT_1736; dipeptidase D: pepD (MARIT_2128).
Glutathione <=> (5-L-Glutamyl)-L-amino acid. Glutathione + L-Amino acid <=> Cys-Gly + (5-L-Glutamyl)-L-amino acid (R01262, EC 2.3.2.2). Catalysed by gamma-glutamyltranspeptidase / glutathione hydrolase: ggt.
R-S-Glutathione <=> R-S-Cysteinylglycine. R-S-Glutathione + H2O <=> R-S-Cysteinylglycine + L-Glutamate (R03916, EC 2.3.2.2). Catalysed by gamma-glutamyltranspeptidase / glutathione hydrolase: ggt.
R-S-Cysteinylglycine <=> S-Substituted L-cysteine. R-S-Cysteinylglycine + H2O <=> S-Substituted L-cysteine + Glycine (R04951, EC 3.4.11.2, 3.4.13.-). Catalysed by aminopeptidase N: MARIT_1736; dipeptidase D: pepD.
Glutathione disulfide <=> Glutathione. Hydrogen peroxide + 2 Glutathione <=> Glutathione disulfide + 2 H2O (R00274, EC 1.11.1.9). Catalysed by glutathione peroxidase: bsaA (MARIT_0433).
L-Asparagine <=> L-Aspartate. L-Asparagine + H2O <=> L-Aspartate + Ammonia (R00485, EC 3.5.1.1). Catalysed by L-asparaginase: MARIT_0386.
L-Asparagine <=> L-Aspartate. ATP + L-Aspartate + L-Glutamine + H2O <=> AMP + Diphosphate + L-Asparagine + L-Glutamate (R00578, EC 6.3.5.4). Catalysed by asparagine synthase (glutamine-hydrolysing): asnB (MARIT_2517).
ITP <=> IMP. ITP + H2O <=> IMP + Diphosphate (R00720, EC 3.6.1.66). Catalysed by XTP/dITP diphosphohydrolase: rdgB.
ITP <=> IDP. ATP + IDP <=> ADP + ITP (R00722, EC 2.7.4.6). Catalysed by nucleoside-diphosphate kinase: ndk.
Ethanol <=> Acetaldehyde. Ethanol + NADP+ <=> Acetaldehyde + NADPH + H+ (R00746, EC 1.1.1.2). Catalysed by alcohol/geraniol dehydrogenase (NADP+): yjgB (MARIT_1822).
Dolichyl phosphate D-mannose <=> GDP-mannose + Dolichyl phosphate. GDP-mannose + Dolichyl phosphate <=> GDP + Dolichyl phosphate D-mannose (R01009, EC 2.4.1.83). Catalysed by dolichol-phosphate mannosyltransferase: MARIT_3019.
Histamine <=> L-Histidine. L-Histidine <=> Histamine + CO2 (R01167, EC 4.1.1.22). Catalysed by histidine decarboxylase: hdc (MARIT_0983).
O-Acetyl-L-homoserine <=> L-Homocysteine. O-Acetyl-L-homoserine + Hydrogen sulfide <=> L-Homocysteine + Acetate (R01287, EC 2.5.1.49). Catalysed by O-acetylhomoserine (thiol)-lyase: metY.
2-Oxosuccinamate <=> Oxaloacetate. 2-Oxosuccinamate + H2O <=> Oxaloacetate + Ammonia (R00348, EC 3.5.1.3). Catalysed by omega-amidase: yafV.
Acyl-[acyl-carrier protein] <=> trans-2,3-Dehydroacyl-[acyl-carrier protein]. Acyl-[acyl-carrier protein] + NADP+ <=> trans-2,3-Dehydroacyl-[acyl-carrier protein] + NADPH + H+ (R01404, EC 1.3.1.10). Catalysed by enoyl-[acyl-carrier protein] reductase I: fabI.
Cob(I)alamin <=> Cobamide coenzyme. ATP + Cob(I)alamin <=> Triphosphate + Cobamide coenzyme (R01492, EC 2.5.1.17). Catalysed by cob(I)alamin adenosyltransferase: yvqK.
Deoxycytidine <=> dCMP. dCMP + H2O <=> Deoxycytidine + Orthophosphate (R01664, EC 3.1.3.5). Catalysed by 5'-nucleotidase: MARIT_1875; 5'/3'-nucleotidase: surE; 5'-nucleotidase / UDP-sugar diphosphatase: MARIT_1667.
Deoxycytidine <=> dCMP. ATP + Deoxycytidine <=> ADP + dCMP (R01666, EC 2.7.1.74). Catalysed by deoxyadenosine/deoxycytidine kinase: dck.
Pyridoxal <=> Pyridoxamine. Pyridoxamine + H2O + Oxygen <=> Pyridoxal + Ammonia + Hydrogen peroxide (R01710, EC 1.4.3.5). Catalysed by pyridoxamine 5'-phosphate oxidase: pdxH.
Pyridoxal <=> Pyridoxine. Pyridoxine + Oxygen <=> Pyridoxal + Hydrogen peroxide (R01711, EC 1.4.3.5). Catalysed by pyridoxamine 5'-phosphate oxidase: pdxH.
(R)-S-Lactoylglutathione <=> (R)-Lactate. (R)-S-Lactoylglutathione + H2O <=> Glutathione + (R)-Lactate (R01736, EC 3.1.2.6). Catalysed by hydroxyacylglutathione hydrolase: MARIT_2872.
O-Acetyl-L-homoserine <=> L-Homocysteine. O-Acetyl-L-homoserine + Thiosulfate + Thioredoxin + H+ <=> L-Homocysteine + Sulfite + Thioredoxin disulfide + Acetate (R02026). Catalysed by O-acetylhomoserine (thiol)-lyase: metY.
Imidazole-4-acetaldehyde <=> Imidazole-4-acetate. Imidazole-4-acetaldehyde + NAD+ + H2O <=> Imidazole-4-acetate + NADH + H+ (R04065, EC 1.2.1.3). Catalysed by aldehyde dehydrogenase (NAD+): aldH.
Nicotinamide-beta-riboside <=> Nicotinamide. Nicotinamide-beta-riboside + Orthophosphate <=> Nicotinamide + alpha-D-Ribose 1-phosphate (R02294, EC 2.4.2.1). Catalysed by purine-nucleoside phosphorylase: punA; purine-nucleoside phosphorylase: deoD.
Nicotinamide-beta-riboside <=> Nicotinamide D-ribonucleotide. Nicotinamide D-ribonucleotide + H2O <=> Nicotinamide-beta-riboside + Orthophosphate (R02323, EC 3.1.3.5). Catalysed by 5'-nucleotidase: MARIT_1875; 5'/3'-nucleotidase: surE; 5'-nucleotidase / UDP-sugar diphosphatase: MARIT_1667.
Nicotinamide D-ribonucleotide <=> NAD+. ATP + Nicotinamide D-ribonucleotide <=> Diphosphate + NAD+ (R00137, EC 2.7.7.18). Catalysed by nicotinate-nucleotide adenylyltransferase: nadD.
Nicotinamide D-ribonucleotide <=> Nicotinamide. Nicotinamide D-ribonucleotide + Diphosphate <=> Nicotinamide + 5-Phospho-alpha-D-ribose 1-diphosphate (R01271, EC 2.4.2.12). Catalysed by nicotinamide phosphoribosyltransferase: nadV (MARIT_0866).
Deoxycytidine <=> Deoxyuridine. Deoxycytidine + H2O <=> Deoxyuridine + Ammonia (R02485, EC 3.5.4.5). Catalysed by cytidine deaminase: cdd.
Deoxyuridine <=> dUMP. ATP + Deoxyuridine <=> ADP + dUMP (R02099, EC 2.7.1.21). Catalysed by thymidine kinase: tdk.
Deoxyuridine <=> dUMP. dUMP + H2O <=> Deoxyuridine + Orthophosphate (R02102, EC 3.1.3.5). Catalysed by 5'-nucleotidase: MARIT_1875; 5'/3'-nucleotidase: surE; 5'-nucleotidase / UDP-sugar diphosphatase: MARIT_1667.
Deoxyuridine <=> Uracil. Deoxyuridine + Orthophosphate <=> Uracil + 2-Deoxy-D-ribose 1-phosphate (R02484, EC 2.4.2.3, 2.4.2.1). Catalysed by uridine phosphorylase: udp; purine-nucleoside phosphorylase: punA; purine-nucleoside phosphorylase: deoD.
beta-D-Fructose 6-phosphate <=> alpha-D-Glucose 6-phosphate. alpha-D-Glucose 6-phosphate <=> beta-D-Fructose 6-phosphate (R02740, EC 5.3.1.9). Catalysed by glucose-6-phosphate isomerase: pgi.
2-Deoxy-D-ribose 5-phosphate <=> D-Glyceraldehyde 3-phosphate. 2-Deoxy-D-ribose 5-phosphate <=> D-Glyceraldehyde 3-phosphate + Acetaldehyde (R01066, EC 4.1.2.4). Catalysed by deoxyribose-phosphate aldolase: deoC (MARIT_0571).
3-Oxoacyl-[acyl-carrier protein] <=> (3R)-3-Hydroxyacyl-[acyl-carrier protein]. (3R)-3-Hydroxyacyl-[acyl-carrier protein] + NADP+ <=> 3-Oxoacyl-[acyl-carrier protein] + NADPH + H+ (R02767, EC 1.1.1.100). Catalysed by 3-oxoacyl-[acyl-carrier protein] reductase: MARIT_1048, fabG.
(3R)-3-Hydroxyacyl-[acyl-carrier protein] <=> trans-2,3-Dehydroacyl-[acyl-carrier protein]. (3R)-3-Hydroxyacyl-[acyl-carrier protein] <=> trans-2,3-Dehydroacyl-[acyl-carrier protein] + H2O (R10208, EC 4.2.1.59). Catalysed by UDP-3-O-[3-hydroxymyristoyl] N-acetylglucosamine deacetylase / 3-hydroxyacyl-[acyl-carrier-protein] dehydratase: lpxC_fabZ.
UDP-N-acetylmuramoyl-L-alanine <=> UDP-N-acetylmuramoyl-L-alanyl-D-glutamate. ATP + UDP-N-acetylmuramoyl-L-alanine + D-Glutamate <=> ADP + Orthophosphate + UDP-N-acetylmuramoyl-L-alanyl-D-glutamate (R02783, EC 6.3.2.9). Catalysed by UDP-N-acetylmuramoylalanine--D-glutamate ligase: murD (MARIT_0535).
UDP-N-acetylmuramoyl-L-alanyl-gamma-D-glutamyl-L-lysine <=> UDPMurNAc(oyl-L-Ala-D-gamma-Glu-L-Lys-D-Ala-D-Ala). ATP + UDP-N-acetylmuramoyl-L-alanyl-gamma-D-glutamyl-L-lysine + D-Alanyl-D-alanine <=> ADP + Orthophosphate + UDPMurNAc(oyl-L-Ala-D-gamma-Glu-L-Lys-D-Ala-D-Ala) (R04573, EC 6.3.2.10). Catalysed by UDP-N-acetylmuramoyl-tripeptide--D-alanyl-D-alanine ligase: murF.
UDPMurNAc(oyl-L-Ala-D-gamma-Glu-L-Lys-D-Ala-D-Ala) <=> MurAc(oyl-L-Ala-D-gamma-Glu-L-Lys-D-Ala-D-Ala)-diphospho-undecaprenol. UDPMurNAc(oyl-L-Ala-D-gamma-Glu-L-Lys-D-Ala-D-Ala) + di-trans,poly-cis-Undecaprenyl phosphate <=> UMP + MurAc(oyl-L-Ala-D-gamma-Glu-L-Lys-D-Ala-D-Ala)-diphospho-undecaprenol (R05629, EC 2.7.8.13). Catalysed by phospho-N-acetylmuramoyl-pentapeptide-transferase: mraY.
MurAc(oyl-L-Ala-D-gamma-Glu-L-Lys-D-Ala-D-Ala)-diphospho-undecaprenol <=> Undecaprenyl-diphospho-N-acetylmuramoyl-(N-acetylglucosamine)-L-alanyl-gamma-D-glutamyl-L-lysyl-D-alanyl-D-alanine. MurAc(oyl-L-Ala-D-gamma-Glu-L-Lys-D-Ala-D-Ala)-diphospho-undecaprenol + UDP-N-acetyl-alpha-D-glucosamine <=> Undecaprenyl-diphospho-N-acetylmuramoyl-(N-acetylglucosamine)-L-alanyl-gamma-D-glutamyl-L-lysyl-D-alanyl-D-alanine + UDP (R05662, EC 2.4.1.227). Catalysed by UDP-N-acetylglucosamine--N-acetylmuramyl-(pentapeptide) pyrophosphoryl-undecaprenol N-acetylglucosamine transferase: murG.
XTP <=> Xanthosine 5'-phosphate. XTP + H2O <=> Xanthosine 5'-phosphate + Diphosphate (R02720, EC 3.6.1.66). Catalysed by XTP/dITP diphosphohydrolase: rdgB.
Pantetheine <=> Pantetheine 4'-phosphate. ATP + Pantetheine <=> ADP + Pantetheine 4'-phosphate (R02971, EC 2.7.1.33). Catalysed by type III pantothenate kinase: coaX.
UDP-N-acetylmuramoyl-L-alanine <=> UDP-N-acetylmuramate. ATP + UDP-N-acetylmuramate + L-Alanine <=> ADP + Orthophosphate + UDP-N-acetylmuramoyl-L-alanine (R03193, EC 6.3.2.8). Catalysed by UDP-N-acetylmuramate--alanine ligase: murC (MARIT_0538).
4-Trimethylammoniobutanal <=> 4-Trimethylammoniobutanoate. 4-Trimethylammoniobutanal + NAD+ + H2O <=> 4-Trimethylammoniobutanoate + NADH + H+ (R03283, EC 1.2.1.3). Catalysed by aldehyde dehydrogenase (NAD+): aldH.
3'-AMP <=> Adenosine. 3'-AMP + H2O <=> Adenosine + Orthophosphate (R01562, EC 3.1.3.6). Catalysed by 5'/3'-nucleotidase: surE.
3'-UMP <=> Uridine. 3'-UMP + H2O <=> Uridine + Orthophosphate (R01877, EC 3.1.3.6). Catalysed by 5'/3'-nucleotidase: surE.
Carbamate <=> Carbamoyl phosphate. ATP + Carbamate <=> ADP + Carbamoyl phosphate (R01395, EC 6.3.5.5). Catalysed by carbamoyl-phosphate synthase large subunit: carB, MARIT_2528; carbamoyl-phosphate synthase small subunit: carA.
D-Allose 6-phosphate <=> D-Allulose 6-phosphate (R09030, EC 5.3.1.6). Catalysed by ribose 5-phosphate isomerase B: rpiB.
L-Selenocysteine <=> L-Alanine + Hydrogen selenide. L-Selenocysteine + Reduced acceptor <=> Hydrogen selenide + L-Alanine + Acceptor (R03599, EC 4.4.1.16). Catalysed by cysteine desulfurase / selenocysteine lyase: sufS (MARIT_3052).
Glutaminyl-tRNA <=> L-Glutamine. ATP + L-Glutamine + tRNA(Gln) <=> AMP + Diphosphate + Glutaminyl-tRNA (R03652, EC 6.1.1.18). Catalysed by glutaminyl-tRNA synthetase: glnS (MARIT_0205).
3'-CMP <=> Cytidine. 3'-CMP + H2O <=> Cytidine + Orthophosphate (R02370, EC 3.1.3.6). Catalysed by 5'/3'-nucleotidase: surE.
5-Hydroxyindoleacetaldehyde <=> 5-Hydroxyindoleacetate. 5-Hydroxyindoleacetaldehyde + NAD+ + H2O <=> 5-Hydroxyindoleacetate + H+ + NADH (R04903, EC 1.2.1.3). Catalysed by aldehyde dehydrogenase (NAD+): aldH.
5-Hydroxykynurenamine <=> 5-Hydroxykynurenine. 5-Hydroxykynurenamine + CO2 <=> 5-Hydroxykynurenine (R04909, EC 4.1.1.28). Catalysed by aromatic-L-amino-acid/L-tryptophan decarboxylase: MARIT_1331.
Selenohomocysteine <=> L-Selenomethionine. Selenohomocysteine + 5-Methyltetrahydropteroyltri-L-glutamate <=> L-Selenomethionine + Tetrahydropteroyltri-L-glutamate (R09365, EC 2.1.1.13, 2.1.1.14). Catalysed by 5-methyltetrahydrofolate--homocysteine methyltransferase: metHa, metHb; 5-methyltetrahydropteroyltriglutamate--homocysteine methyltransferase: metE.
L-Selenomethionine <=> Selenomethionyl-tRNA(Met). ATP + L-Selenomethionine + tRNA(Met) <=> AMP + Diphosphate + Selenomethionyl-tRNA(Met) (R04773, EC 6.1.1.10). Catalysed by methionyl-tRNA synthetase: metG (MARIT_2809).
Guanosine 3'-phosphate <=> Guanosine. Guanosine 3'-phosphate + H2O <=> Guanosine + Orthophosphate (R02148, EC 3.1.3.6). Catalysed by 5'/3'-nucleotidase: surE.
trans-3-Chloroacrylic acid <=> trans-3-Chloroallyl aldehyde. trans-3-Chloroallyl aldehyde + H2O <=> trans-3-Chloroacrylic acid + 2 H+ (R05237, EC 1.2.1.3). Catalysed by aldehyde dehydrogenase (NAD+): aldH.
trans-3-Chloro-2-propene-1-ol <=> trans-1,3-Dichloropropene. trans-1,3-Dichloropropene + H2O <=> trans-3-Chloro-2-propene-1-ol + Hydrochloric acid (R05367, EC 3.8.1.5). Catalysed by haloalkane dehalogenase: dhaA (MARIT_0441).
cis-3-Chloroacrylic acid <=> cis-3-Chloroallyl aldehyde. cis-3-Chloroallyl aldehyde + H2O <=> cis-3-Chloroacrylic acid + 2 H+ (R05238, EC 1.2.1.3). Catalysed by aldehyde dehydrogenase (NAD+): aldH.
cis-3-Chloro-2-propene-1-ol <=> cis-1,3-Dichloropropene. cis-1,3-Dichloropropene + H2O <=> cis-3-Chloro-2-propene-1-ol + Hydrochloric acid (R05368, EC 3.8.1.5). Catalysed by haloalkane dehalogenase: dhaA.
Chloroacetic acid <=> Chloroacetaldehyde. Chloroacetaldehyde + NAD+ + H2O <=> Chloroacetic acid + NADH + H+ (R05286, EC 1.2.1.3). Catalysed by aldehyde dehydrogenase (NAD+): aldH.
2-Chloroethanol <=> 1,2-Dichloroethane. 1,2-Dichloroethane + H2O <=> 2-Chloroethanol + Hydrochloric acid (R05284, EC 3.8.1.5). Catalysed by haloalkane dehalogenase: dhaA.
L-Allothreonine <=> Glycine. L-Allothreonine <=> Glycine + Acetaldehyde (R06171, EC 4.1.2.48). Catalysed by threonine aldolase: ltaA.
(6Z,9Z,12Z)-Octadecatrienoic acid <=> Linoleate. Linoleate + 2 Reduced ferredoxin + Oxygen + 2 H+ <=> (6Z,9Z,12Z)-Octadecatrienoic acid + 2 Oxidized ferredoxin + 2 H2O (R07063, EC 1.14.19.46). Catalysed by sn-1 linoleoyl-lipid 6-desaturase: MARIT_2781.
(S)-2-Aminobutanoate <=> 2-Oxobutanoate. (S)-2-Aminobutanoate + 2-Oxoglutarate <=> 2-Oxobutanoate + L-Glutamate (R10991, EC 2.6.1.42). Catalysed by branched-chain amino acid aminotransferase: ilvE, MARIT_1303.
H. pylori KDO2-lipid IVA <=> Stearoyl-KDO2-lipid IVA. Octadecanoyl-[acyl-carrier protein] + H. pylori KDO2-lipid IVA <=> Stearoyl-KDO2-lipid IVA + Acyl-carrier protein (R12193, EC 2.3.1.-). Catalysed by Kdo2-lipid IVA lauroyltransferase/acyltransferase: htrB.
Acyl-[acyl-carrier protein] + Malonyl-[acyl-carrier protein] <=> 3-Oxoacyl-[acyl-carrier protein] + CO2 + Acyl-carrier protein (R02768, EC 2.3.1.179). Catalysed by 3-oxoacyl-[acyl-carrier-protein] synthase II: fabF.
1,3,4,6-Tetrachloro-1,4-cyclohexadiene + H2O <=> 2,4,5-Trichloro-2,5-cyclohexadiene-1-ol + Hydrochloric acid (R05369, EC 3.8.1.5). Catalysed by haloalkane dehalogenase: dhaA.
2,4,5-Trichloro-2,5-cyclohexadiene-1-ol + H2O <=> 2,5-Dichloro-2,5-cyclohexadiene-1,4-diol + Hydrochloric acid (R05370, EC 3.8.1.5). Catalysed by haloalkane dehalogenase: dhaA.

[Other genes on the map]
ccoP (MARIT_0563): Cytochrome c oxidase, cbb3-type, subunit III [K00406]
ccoQ (MARIT_0564): Cytochrome c oxidase, cbb3-type, subunit IV [K00407]
MARIT_1371: Fatty acid desaturase [K00507; EC 1.14.19.1]
atpB (MARIT_0235): ATP synthase subunit a [K02108]
atpF (MARIT_0233): ATP synthase subunit b [K02109]
atpE (MARIT_0234): ATP synthase subunit c [K02110]
atpA (MARIT_0231): ATP synthase subunit alpha [K02111; EC 7.1.2.2, 7.2.2.1]
atpD (MARIT_2994): membrane-bound ATP synthase, F1 sector, beta-subunit [K02112; EC 7.1.2.2, 7.2.2.1]
atpH (MARIT_0232): ATP synthase subunit delta [K02113]
MARIT_2993: H+-transporting two-sector ATPase, epsilon subunit [K02114]
atpG (MARIT_0230): ATP synthase gamma chain [K02115]
coxN (MARIT_2875): Alternative cytochrome c oxidase subunit 1 [K02274; EC 7.1.1.9]
ctaC (MARIT_2876): Cytochrome c oxidase subunit 2 [K02275; EC 7.1.1.9]
coxO (MARIT_0319): Cytochrome c oxidase subunit III [K02276; EC 7.1.1.9]
coxP (MARIT_0320): Cytochrome c oxidase subunit III [K02276; EC 7.1.1.9]
MARIT_0321: conserved membrane protein of unknown function [K02277; EC 7.1.1.9]
MARIT_2690: probable bifunctional protein: glucosamine-6-phosphate deaminase and putative deacetylase [K02564; EC 3.5.99.6]
MARIT_3158: membrane protein of unknown function [K02847; EC 2.4.99.26]
pbpB (MARIT_0532): Penicillin-binding protein [K03587; EC 3.4.16.4]
ndh (MARIT_1081): FAD-dependent NADH dehydrogenase [K03885; EC 1.6.5.9]
MARIT_0245: Penicillin-binding protein 1A, family GT51 [K05366; EC 2.4.99.28, 3.4.16.4]
MARIT_1780: Penicillin-binding protein 1C, family GT51 [K05367; EC 2.4.99.28]
pbpA (MARIT_0601): Penicillin-binding protein 2. Peptidoglycan glycosyltransferase [K05515; EC 3.4.16.4]
ccoNO (MARIT_0565): Cytochrome c oxidase, cbb3-type, subunit I and II [K15862; EC 7.1.1.9]

[Modules complete in this genome]
Lysine biosynthesis, DAP aminotransferase pathway, aspartate => lysine (M00527)
Valine/isoleucine biosynthesis, pyruvate => valine / 2-oxobutanoate => isoleucine (M00019)
Tryptophan biosynthesis, chorismate => tryptophan (M00023)
C10-C20 isoprenoid biosynthesis, bacteria (M00364)
Histidine biosynthesis, PRPP => histidine (M00026)
Methionine degradation (M00035)
De novo purine biosynthesis, PRPP + glutamine => IMP (M00048)
Adenine ribonucleotide biosynthesis, IMP => ADP,ATP (M00049)
Guanine ribonucleotide biosynthesis, IMP => GDP,GTP (M00050)
Pyrimidine ribonucleotide biosynthesis, UMP => UDP/UTP,CDP/CTP (M00052)
Cytochrome c oxidase, cbb3-type (M00156)
Deoxyribonucleotide biosynthesis, ADP/GDP/CDP/UDP => dATP/dGTP/dCTP/dUTP (M00053)
beta-Oxidation, acyl-CoA synthesis (M00086)
Polyamine biosynthesis, arginine => agmatine => putrescine => spermidine (M00133)
CMP-KDO biosynthesis, ribulose-5P => CMP-KDO (M00063)
C1-unit interconversion, prokaryotes (M00140)
Histidine degradation, histidine => N-formiminoglutamate => glutamate (M00045)
Citrate cycle, first carbon oxidation, oxaloacetate => 2-oxoglutarate (M00010)
Citrate cycle, second carbon oxidation, 2-oxoglutarate => oxaloacetate (M00011)
Glyoxylate cycle (M00012)
Glycolysis, core module involving three-carbon compounds (M00002)
Gluconeogenesis, oxaloacetate => fructose-6P (M00003)
PRPP biosynthesis, ribose-5P => PRPP (M00005)
Pentose phosphate pathway, non-oxidative phase, fructose-6P => ribose-5P (M00007)
Citrate cycle (TCA cycle, Krebs cycle) (M00009)
Threonine biosynthesis, aspartate => homoserine => threonine (M00018)
Coenzyme A biosynthesis, pantothenate => CoA (M00120)
Heme biosynthesis, plants and bacteria, glutamate => heme (M00121)
Biotin biosynthesis, pimeloyl-ACP/CoA => biotin (M00123)
Lycopene biosynthesis, geranylgeranyl-PP => lycopene (M00097)
Cytochrome c oxidase, prokaryotes (M00155)
Glycine cleavage system (M00621)
Dissimilatory nitrate reduction, nitrate => ammonia (M00530)
Isoleucine biosynthesis, threonine => 2-oxobutanoate => isoleucine (M00570)
F-type ATPase, prokaryotes and chloroplasts (M00157)
Leucine biosynthesis, 2-oxoisovalerate => 2-oxoisocaproate (M00432)
Fatty acid biosynthesis, initiation (M00082)
Fatty acid biosynthesis, elongation (M00083)
Pyruvate oxidation, pyruvate => acetyl-CoA (M00307)
Phosphatidylethanolamine (PE) biosynthesis, PA => PS => PE (M00093)
dTDP-L-Rha biosynthesis, Glc-1P => dTDP-L-Rha (M00793)
Lipoic acid biosynthesis, plants and bacteria, octanoyl-ACP => dihydrolipoyl-E2/H (M00881)
Proline degradation, proline => glutamate (M00970)
Proline metabolism (M00972)
Guanine ribonucleotide degradation, GMP => Urate (M00959)
GDP-L-Fuc biosynthesis, GDP-Man => GDP-L-Fuc (M01016)
GDP-L-Col biosynthesis, GDP-Man => GDP-L-Col (M01017)
GDP-Man biosynthesis, Fru-6P => GDP-Man (M01000)

[Related pathways]
Glycolysis / Gluconeogenesis; Citrate cycle (TCA cycle); Pentose phosphate pathway; Pentose and glucuronate interconversions; Fructose and mannose metabolism; Galactose metabolism; Ascorbate and aldarate metabolism; Fatty acid biosynthesis; Fatty acid degradation; Mycolic acid biosynthesis; Ubiquinone and other terpenoid-quinone biosynthesis; Oxidative phosphorylation; Arginine biosynthesis; Purine metabolism; Pyrimidine metabolism; Alanine, aspartate and glutamate metabolism; Glycine, serine and threonine metabolism; Monobactam biosynthesis; Cysteine and methionine metabolism; Valine, leucine and isoleucine degradation; Valine, leucine and isoleucine biosynthesis; Lysine biosynthesis; Lysine degradation; Arginine and proline metabolism; Histidine metabolism; Tyrosine metabolism; Phenylalanine metabolism; Chlorocyclohexane and chlorobenzene degradation; Benzoate degradation; Tryptophan metabolism; Phenylalanine, tyrosine and tryptophan biosynthesis; Novobiocin biosynthesis; beta-Alanine metabolism; Taurine and hypotaurine metabolism; Selenocompound metabolism; Cyanoamino acid metabolism; D-Amino acid metabolism; Glutathione metabolism; Starch and sucrose metabolism; Amino sugar and nucleotide sugar metabolism; Streptomycin biosynthesis; Polyketide sugar unit biosynthesis; Acarbose and validamycin biosynthesis; Lipopolysaccharide biosynthesis; O-Antigen nucleotide sugar biosynthesis; Exopolysaccharide biosynthesis; Peptidoglycan biosynthesis; Teichoic acid biosynthesis; Glycerolipid metabolism; Inositol phosphate metabolism; Glycerophospholipid metabolism; alpha-Linolenic acid metabolism; Sphingolipid metabolism; Pyruvate metabolism; Chloroalkane and chloroalkene degradation; Glyoxylate and dicarboxylate metabolism; Nitrotoluene degradation; Propanoate metabolism; Styrene degradation; Butanoate metabolism; C5-Branched dibasic acid metabolism; One carbon pool by folate; Methane metabolism; Carbon fixation by Calvin cycle; Other carbon fixation pathways; Thiamine metabolism; Riboflavin metabolism; Vitamin B6 metabolism; Nicotinate and nicotinamide metabolism; Pantothenate and CoA biosynthesis; Biotin metabolism; Lipoic acid metabolism; Folate biosynthesis; Porphyrin metabolism; Terpenoid backbone biosynthesis; Carotenoid biosynthesis; Pinene, camphor and geraniol degradation; Nitrogen metabolism; Sulfur metabolism; Biosynthesis of unsaturated fatty acids
